Phenylpropanoid biosynthesis in Escherichia coli 2770900
Subsystem of AGORA2 Escherichia coli 2770900, a genome-scale metabolic model of Escherichia coli 2770900, version 2.01. It holds 4 reactions and 2 genes.

1. Coniferyl aldehyde:NADP oxidoreductase (CALDHOR)
   Coniferaldehyde + H2O + NADP+ ⇌ Ferulate + 2 H+ + NADPH  (cytosol)
   Genes: WP_000173200.1 or EC2770900_RS06665

2. Coniferyl aldehyde:NAD oxidoreductase (CALDOR)
   Coniferaldehyde + H2O + NAD+ ⇌ Ferulate + 2 H+ + NADH  (cytosol)
   Genes: EC2770900_RS06665 or WP_000173200.1

3. sinapoyl aldehyde:NADP oxidoreductase (SALDOR)
   H2O + NADP+ + Sinapaldehyde ⇌ 2 H+ + NADPH + Sinapate  (cytosol)
   Genes: EC2770900_RS06665 or WP_000173200.1

4. sinapoyl aldehyde:NAD oxidoreductase (SPLALDOR)
   H2O + NAD+ + Sinapaldehyde ⇌ 2 H+ + NADH + Sinapate  (cytosol)
   Genes: WP_000173200.1 or EC2770900_RS06665

Genes: WP_000173200.1, EC2770900_RS06665